Path2Models BMID000000140677: Thiamine metabolism
Organism: Nostoc azollae (strain 0708)
8 reactions and 9 genes.
The model assigns no subsystems; reactions are grouped by the KEGG pathway of their KEGG reaction, so a group may be only a fragment of its pathway. Arrows are two-way because the pipeline did not curate directions.

1. L-cysteine:[ThiI] sulfurtransferase (MNXR48815_i), EC 2.8.1.7
   L-cysteine zwitterion + [Enzyme]-cysteine ⇌ L-alanine zwitterion + [Enzyme]-S-sulfanylcysteine  (intracellular)
   Genes: Aazo_0799 or Aazo_1356 or Aazo_3449 or Aazo_4811

2. ATP:4-amino-2-methyl-5-phosphomethylpyrimidine phosphotransferase (MNXR55840_i), EC 2.7.4.7
   2-Methyl-4-amino-5-hydroxymethylpyrimidine diphosphate + ADP ⇌ ATP + 4-amino-2-methyl-5-phosphonatomethylpyrimidine(2-)  (intracellular)
   Genes: Aazo_0366

3. ATP:4-amino-5-hydroxymethyl-2-methylpyrimidine 5-phosphotransferase (MNXR2985_i), EC 2.7.1.49
   H(+) + ADP + 4-amino-2-methyl-5-phosphonatomethylpyrimidine(2-) ⇌ ATP + 4-amino-5-hydroxymethyl-2-methylpyrimidine  (intracellular)
   Genes: Aazo_0366

4. R03472 (MNXR15334_i)
   4-amino-5-hydroxymethyl-2-methylpyrimidine ⇌ 5-amino-1-(5-phosphonato-D-ribosyl)imidazol-3-ium  (intracellular)
   Genes: Aazo_4020

5. 2-methyl-4-amino-5-hydroxymethylpyrimidine-diphosphate:4-methyl-5-(2-phosphoethyl)-thiazole 2-methyl-4-aminopyridine-5-methenyltransferase (MNXR55960_i), EC 2.5.1.3
   H(+) + 2-Methyl-4-amino-5-hydroxymethylpyrimidine diphosphate + 4-methyl-5-(2-phosphonatooxyethyl)thiazole(2-) ⇌ diphosphate(3-) + thiamine(1+) monophosphate(2-)  (intracellular)
   Genes: Aazo_3314

6. ATP:thiamin-phosphate phosphotransferase (MNXR55959_i), EC 2.7.4.16
   ATP + thiamine(1+) monophosphate(2-) ⇌ ADP + Thiamine diphosphate  (intracellular)
   Genes: Aazo_0812

7. Thiamin diphosphate phosphohydrolase (MNXR55934_i), EC 3.6.1.15
   H2O + Thiamine diphosphate ⇌ H(+) + thiamine(1+) monophosphate(2-) + phosphate  (intracellular)
   Genes: Aazo_0812

8. 1-Deoxy-D-xylulose-5-phosphate pyruvate-lyase (carboxylating) (MNXR1819_i), EC 2.2.1.7
   H(+) + pyruvate + D-glyceraldehyde 3-phosphate ⇌ CO(2) + 1-deoxy-D-xylulose 5-phosphate(2-)  (intracellular)
   Genes: Aazo_4395